JX_bin_9_pep (JianfengLiu1/Biohydrogen_GEMs_iMeta): Intracellular demand
Organism: an organism or community that the file does not name
1 reaction.
The model file names no subsystems; reactions are grouped by the subsystem or pathway that their identifiers have in BiGG, VMH, KEGG or MetaCyc, so a group may be only a fragment of its pathway.

Boundary reactions, cytosol, leaves the system: 4-Hydroxy-benzyl alcohol.